One subsystem of Psychrobacter_sp_A19_bc63_testmultiplegenomes (TheMEMOLab/SalmonMicrobialGenomeAtlas_SMGA), a genome-scale metabolic model of an organism or community that the file does not name: 6 reactions and 11 genes.

1. 8-amino-7-oxononanoate synthase, EC 2.3.1.47
   L-alanine + H+ + Pimeloyl-CoA ⇌ 8-Amino-7-oxononanoate + CO2 + CoA  (cytosol)
   Genes: Psychrobacter_sp._A19_bc63__testmultiplegenomes.RAST.CDS.3481

2. adenosylmethionine-8-amino-7-oxononanoate transaminase, EC 2.6.1.62
   8-Amino-7-oxononanoate + S-Adenosyl-L-methionine ⇌ S-Adenosyl-4-methylthio-2-oxobutanoate + 7,8-Diaminononanoate  (cytosol)
   Genes: Psychrobacter_sp._A19_bc63__testmultiplegenomes.RAST.CDS.375

3. dethiobiotin synthase, EC 6.3.3.3
   ATP + CO2 + 7,8-Diaminononanoate → ADP + Dethiobiotin + 3 H+ + phosphate  (cytosol)
   Genes: Psychrobacter_sp._A19_bc63__testmultiplegenomes.RAST.CDS.376

4. biotin-[acetyl-CoA-carboxylase] ligase, irreversible
   Biotinyl-5-AMP + Diphosphate → ATP + Biotin + H+  (cytosol)
   Genes: Psychrobacter_sp._A19_bc63__testmultiplegenomes.RAST.CDS.354

5. Holocarboxylase Synthestase (Biotin Protein Ligase)
   Apocarboxylase (Lys residue) + Biotinyl-5-AMP → AMP + Holocarboxylase (biotin covalent bound to Lys residue of apoC) + H+  (cytosol)
   Genes: Psychrobacter_sp._A19_bc63__testmultiplegenomes.RAST.CDS.354

6. biotin-carboxyl-carrier-protein:carbon-dioxide ligase (ADP-forming)
   Holocarboxylase (biotin covalent bound to Lys residue of apoC) + ATP + Bicarbonate → ADP + Carboxybiotin-carboxyl-carrier protein + H+ + phosphate  (cytosol)
   Genes: (Psychrobacter_sp._A19_bc63__testmultiplegenomes.RAST.CDS.1944 or Psychrobacter_sp._A19_bc63__testmultiplegenomes.RAST.CDS.1757 or Psychrobacter_sp._A19_bc63__testmultiplegenomes.RAST.CDS.1756 or Psychrobacter_sp._A19_bc63__testmultiplegenomes.RAST.CDS.1943) and (Psychrobacter_sp._A19_bc63__testmultiplegenomes.RAST.CDS.1758 or Psychrobacter_sp._A19_bc63__testmultiplegenomes.RAST.CDS.1942 or Psychrobacter_sp._A19_bc63__testmultiplegenomes.RAST.CDS.1750)

Genes: Psychrobacter_sp._A19_bc63__testmultiplegenomes.RAST.CDS.375, Psychrobacter_sp._A19_bc63__testmultiplegenomes.RAST.CDS.3481, Psychrobacter_sp._A19_bc63__testmultiplegenomes.RAST.CDS.354, Psychrobacter_sp._A19_bc63__testmultiplegenomes.RAST.CDS.1944, Psychrobacter_sp._A19_bc63__testmultiplegenomes.RAST.CDS.1757, Psychrobacter_sp._A19_bc63__testmultiplegenomes.RAST.CDS.1756, Psychrobacter_sp._A19_bc63__testmultiplegenomes.RAST.CDS.1943, Psychrobacter_sp._A19_bc63__testmultiplegenomes.RAST.CDS.1758, Psychrobacter_sp._A19_bc63__testmultiplegenomes.RAST.CDS.1942, Psychrobacter_sp._A19_bc63__testmultiplegenomes.RAST.CDS.1750, Psychrobacter_sp._A19_bc63__testmultiplegenomes.RAST.CDS.376

Subsystem: Biotin metabolism